KBase model GCF_000344785.1: Benzoate degradation
Organism: Corynebacterium callunae DSM 20147
8 reactions and 9 genes.
The model file names no subsystems; reactions are grouped by the subsystem or pathway that their identifiers have in BiGG, VMH, KEGG or MetaCyc, so a group may be only a fragment of its pathway.

1. benzoate 1,2-dioxygenase (rxn03897_c0), EC 1.14.12.10
   NADH + O2 + H+ + Benzoate => NAD + cis-1,2-dihydroxybenzoate  (cytosol)
   Genes: H924_RS10220 or H924_RS10215

2. (1R,6S)-1,6-dihydroxycyclohexa-2,4-diene-1-carboxylate:NAD+ oxidoreductase (decarboxylating) (rxn00584_c0), EC 1.3.1.25
   NAD + cis-1,2-dihydroxybenzoate => NADH + CO2 + Catechol  (cytosol)
   Genes: H924_RS10230

3. Catechol:oxygen 1,2-oxidoreductase(decyclizing) (rxn00588_c0), EC 1.13.11.1
   O2 + Catechol => 2 H+ + cis,cis-Muconate  (cytosol)
   Genes: H924_RS10210

4. Protocatechuate:oxygen 3,4-oxidoreductase (decyclizing) (rxn01192_c0), EC 1.13.11.3
   O2 + Protocatechuate => 2 H+ + 3-Carboxy-cis,cis-muconate  (cytosol)
   Genes: H924_RS10185 or H924_RS10190

5. 2-Carboxy-2,5-dihydro-5-oxofuran-2-acetate lyase (decyclizing) (rxn02369_c0), EC 5.5.1.2
   4-Carboxymuconolactone <=> H+ + 3-Carboxy-cis,cis-muconate  (cytosol)
   Genes: H924_RS10180

6. 4-Carboxymuconolactone carboxy-lyase (rxn02483_c0), EC 4.1.1.44
   H+ + 4-Carboxymuconolactone => CO2 + 3-oxoadipate-enol-lactone  (cytosol)
   Genes: H924_RS10175

7. 4-Carboxymethylbut-3-en-4-olide enol-lactonohydrolase (rxn02144_c0), EC 3.1.1.24
   H2O + 3-oxoadipate-enol-lactone => H+ + 3-Oxoadipate  (cytosol)
   Genes: H924_RS10165

8. rxn03898 (rxn03898_c0), EC 1.14.12.10
   NADPH + O2 + H+ + Benzoate => NADP + cis-1,2-dihydroxybenzoate  (cytosol)
   Genes: H924_RS10220 or H924_RS10215